Pathway: Metabolic pathways - Leptotrichia hongkongensis (part 1 of 4)
KEGG pathway lhg01100
Organism: Leptotrichia hongkongensis (Prokaryotes > Bacteria > Fusobacteriota > Leptotrichia)
Derived from the reference map by orthology, which does not show that the pathway is active here.
Only part of this genome's gene assignments is listed here.
Class: Pathway map

Fatty acid biosynthesis, elongation (module M00083, complete in this genome)
1) Acetyl-[acyl-carrier protein] + Malonyl-[acyl-carrier protein] <=> Acetoacetyl-[acp]. Acetyl-[acyl-carrier protein] + Malonyl-[acyl-carrier protein] <=> Acetoacetyl-[acp] + CO2 + Acyl-carrier protein (R04355, EC 2.3.1.179). Catalysed by 3-oxoacyl-[acyl-carrier-protein] synthase II: JMUB5056_1404.
2) Acetoacetyl-[acp] <=> (3R)-3-Hydroxybutanoyl-[acyl-carrier protein]. (3R)-3-Hydroxybutanoyl-[acyl-carrier protein] + NADP+ <=> Acetoacetyl-[acp] + NADPH + H+ (R04533, EC 1.1.1.100). Catalysed by 3-oxoacyl-[acyl-carrier protein] reductase: JMUB5056_0517, JMUB5056_1816.
3) (3R)-3-Hydroxybutanoyl-[acyl-carrier protein] <=> But-2-enoyl-[acyl-carrier protein]. (3R)-3-Hydroxybutanoyl-[acyl-carrier protein] <=> But-2-enoyl-[acyl-carrier protein] + H2O (R04428, EC 4.2.1.59). Catalysed by 3-hydroxyacyl-[acyl-carrier-protein] dehydratase: JMUB5056_1187.
4) But-2-enoyl-[acyl-carrier protein] <=> Butyryl-[acp]. Butyryl-[acp] + NAD+ <=> But-2-enoyl-[acyl-carrier protein] + NADH + H+ (R04429, EC 1.3.1.9). Catalysed by enoyl-[acyl-carrier protein] reductase / trans-2-enoyl-CoA reductase (NAD+): JMUB5056_0712.
5) Butyryl-[acp] + Malonyl-[acyl-carrier protein] <=> 3-Oxohexanoyl-[acp]. Butyryl-[acp] + Malonyl-[acyl-carrier protein] <=> 3-Oxohexanoyl-[acp] + CO2 + Acyl-carrier protein (R04952, EC 2.3.1.179). Catalysed by 3-oxoacyl-[acyl-carrier-protein] synthase II: JMUB5056_1404.
6) 3-Oxohexanoyl-[acp] <=> (3R)-3-Hydroxyhexanoyl-[acyl-carrier protein]. (3R)-3-Hydroxyhexanoyl-[acyl-carrier protein] + NADP+ <=> 3-Oxohexanoyl-[acp] + NADPH + H+ (R04953, EC 1.1.1.100). Catalysed by 3-oxoacyl-[acyl-carrier protein] reductase: JMUB5056_0517, JMUB5056_1816.
7) (3R)-3-Hydroxyhexanoyl-[acyl-carrier protein] <=> trans-Hex-2-enoyl-[acp]. (3R)-3-Hydroxyhexanoyl-[acyl-carrier protein] <=> trans-Hex-2-enoyl-[acp] + H2O (R04954, EC 4.2.1.59). Catalysed by 3-hydroxyacyl-[acyl-carrier-protein] dehydratase: JMUB5056_1187.
8) trans-Hex-2-enoyl-[acp] <=> Hexanoyl-[acp]. Hexanoyl-[acp] + NAD+ <=> trans-Hex-2-enoyl-[acp] + NADH + H+ (R04955, EC 1.3.1.9). Catalysed by enoyl-[acyl-carrier protein] reductase / trans-2-enoyl-CoA reductase (NAD+): JMUB5056_0712.
9) Hexanoyl-[acp] + Malonyl-[acyl-carrier protein] <=> 3-Oxooctanoyl-[acp]. Hexanoyl-[acp] + Malonyl-[acyl-carrier protein] <=> 3-Oxooctanoyl-[acp] + CO2 + Acyl-carrier protein (R04957, EC 2.3.1.179). Catalysed by 3-oxoacyl-[acyl-carrier-protein] synthase II: JMUB5056_1404.
10) 3-Oxooctanoyl-[acp] <=> (3R)-3-Hydroxyoctanoyl-[acyl-carrier protein]. (3R)-3-Hydroxyoctanoyl-[acyl-carrier protein] + NADP+ <=> 3-Oxooctanoyl-[acp] + NADPH + H+ (R04536, EC 1.1.1.100). Catalysed by 3-oxoacyl-[acyl-carrier protein] reductase: JMUB5056_0517, JMUB5056_1816.
11) (3R)-3-Hydroxyoctanoyl-[acyl-carrier protein] <=> trans-Oct-2-enoyl-[acp]. (3R)-3-Hydroxyoctanoyl-[acyl-carrier protein] <=> trans-Oct-2-enoyl-[acp] + H2O (R04537, EC 4.2.1.59). Catalysed by 3-hydroxyacyl-[acyl-carrier-protein] dehydratase: JMUB5056_1187.
12) trans-Oct-2-enoyl-[acp] <=> Octanoyl-[acp]. Octanoyl-[acp] + NAD+ <=> trans-Oct-2-enoyl-[acp] + NADH + H+ (R04958, EC 1.3.1.9). Catalysed by enoyl-[acyl-carrier protein] reductase / trans-2-enoyl-CoA reductase (NAD+): JMUB5056_0712.
13) Octanoyl-[acp] + Malonyl-[acyl-carrier protein] <=> 3-Oxodecanoyl-[acp]. Octanoyl-[acp] + Malonyl-[acyl-carrier protein] <=> 3-Oxodecanoyl-[acp] + CO2 + Acyl-carrier protein (R04960, EC 2.3.1.179). Catalysed by 3-oxoacyl-[acyl-carrier-protein] synthase II: JMUB5056_1404.
14) 3-Oxodecanoyl-[acp] <=> (3R)-3-Hydroxydecanoyl-[acyl-carrier protein]. (3R)-3-Hydroxydecanoyl-[acyl-carrier protein] + NADP+ <=> 3-Oxodecanoyl-[acp] + NADPH (R04534, EC 1.1.1.100). Catalysed by 3-oxoacyl-[acyl-carrier protein] reductase: JMUB5056_0517, JMUB5056_1816.
15) (3R)-3-Hydroxydecanoyl-[acyl-carrier protein] <=> trans-Dec-2-enoyl-[acp]. (3R)-3-Hydroxydecanoyl-[acyl-carrier protein] <=> trans-Dec-2-enoyl-[acp] + H2O (R04535, EC 4.2.1.59). Catalysed by 3-hydroxyacyl-[acyl-carrier-protein] dehydratase: JMUB5056_1187.
16) trans-Dec-2-enoyl-[acp] <=> Decanoyl-[acp]. Decanoyl-[acp] + NAD+ <=> trans-Dec-2-enoyl-[acp] + NADH + H+ (R04961, EC 1.3.1.9). Catalysed by enoyl-[acyl-carrier protein] reductase / trans-2-enoyl-CoA reductase (NAD+): JMUB5056_0712.
17) Decanoyl-[acp] + Malonyl-[acyl-carrier protein] <=> 3-Oxododecanoyl-[acp]. Decanoyl-[acp] + Malonyl-[acyl-carrier protein] <=> 3-Oxododecanoyl-[acp] + CO2 + Acyl-carrier protein (R04963, EC 2.3.1.179). Catalysed by 3-oxoacyl-[acyl-carrier-protein] synthase II: JMUB5056_1404.
18) 3-Oxododecanoyl-[acp] <=> (3R)-3-Hydroxydodecanoyl-[acyl-carrier protein]. (3R)-3-Hydroxydodecanoyl-[acyl-carrier protein] + NADP+ <=> 3-Oxododecanoyl-[acp] + NADPH + H+ (R04964, EC 1.1.1.100). Catalysed by 3-oxoacyl-[acyl-carrier protein] reductase: JMUB5056_0517, JMUB5056_1816.
19) (3R)-3-Hydroxydodecanoyl-[acyl-carrier protein] <=> trans-Dodec-2-enoyl-[acp]. (3R)-3-Hydroxydodecanoyl-[acyl-carrier protein] <=> trans-Dodec-2-enoyl-[acp] + H2O (R04965, EC 4.2.1.59). Catalysed by 3-hydroxyacyl-[acyl-carrier-protein] dehydratase: JMUB5056_1187.
20) trans-Dodec-2-enoyl-[acp] <=> Dodecanoyl-[acyl-carrier protein]. Dodecanoyl-[acyl-carrier protein] + NAD+ <=> trans-Dodec-2-enoyl-[acp] + NADH + H+ (R04724, EC 1.3.1.9). Catalysed by enoyl-[acyl-carrier protein] reductase / trans-2-enoyl-CoA reductase (NAD+): JMUB5056_0712.
21) Dodecanoyl-[acyl-carrier protein] + Malonyl-[acyl-carrier protein] <=> 3-Oxotetradecanoyl-[acp]. Dodecanoyl-[acyl-carrier protein] + Malonyl-[acyl-carrier protein] <=> 3-Oxotetradecanoyl-[acp] + CO2 + Acyl-carrier protein (R04726, EC 2.3.1.179). Catalysed by 3-oxoacyl-[acyl-carrier-protein] synthase II: JMUB5056_1404.
22) 3-Oxotetradecanoyl-[acp] <=> (3R)-3-Hydroxytetradecanoyl-[acyl-carrier protein]. (3R)-3-Hydroxytetradecanoyl-[acyl-carrier protein] + NADP+ <=> 3-Oxotetradecanoyl-[acp] + NADPH + H+ (R04566, EC 1.1.1.100). Catalysed by 3-oxoacyl-[acyl-carrier protein] reductase: JMUB5056_0517, JMUB5056_1816.
23) (3R)-3-Hydroxytetradecanoyl-[acyl-carrier protein] <=> trans-Tetradec-2-enoyl-[acp]. (3R)-3-Hydroxytetradecanoyl-[acyl-carrier protein] <=> trans-Tetradec-2-enoyl-[acp] + H2O (R04568, EC 4.2.1.59). Catalysed by 3-hydroxyacyl-[acyl-carrier-protein] dehydratase: JMUB5056_1187.
24) trans-Tetradec-2-enoyl-[acp] <=> Tetradecanoyl-[acp]. Tetradecanoyl-[acp] + NAD+ <=> trans-Tetradec-2-enoyl-[acp] + NADH + H+ (R04966, EC 1.3.1.9). Catalysed by enoyl-[acyl-carrier protein] reductase / trans-2-enoyl-CoA reductase (NAD+): JMUB5056_0712.
25) Tetradecanoyl-[acp] + Malonyl-[acyl-carrier protein] <=> 3-Oxohexadecanoyl-[acp]. Tetradecanoyl-[acp] + Malonyl-[acyl-carrier protein] <=> 3-Oxohexadecanoyl-[acp] + CO2 + Acyl-carrier protein (R04968, EC 2.3.1.179). Catalysed by 3-oxoacyl-[acyl-carrier-protein] synthase II: JMUB5056_1404.
26) 3-Oxohexadecanoyl-[acp] <=> (3R)-3-Hydroxypalmitoyl-[acyl-carrier protein]. (3R)-3-Hydroxypalmitoyl-[acyl-carrier protein] + NADP+ <=> 3-Oxohexadecanoyl-[acp] + NADPH + H+ (R04543, EC 1.1.1.100). Catalysed by 3-oxoacyl-[acyl-carrier protein] reductase: JMUB5056_0517, JMUB5056_1816.
27) (3R)-3-Hydroxypalmitoyl-[acyl-carrier protein] <=> trans-Hexadec-2-enoyl-[acp]. (3R)-3-Hydroxypalmitoyl-[acyl-carrier protein] <=> trans-Hexadec-2-enoyl-[acp] + H2O (R04544, EC 4.2.1.59). Catalysed by 3-hydroxyacyl-[acyl-carrier-protein] dehydratase: JMUB5056_1187.
28) trans-Hexadec-2-enoyl-[acp] <=> Hexadecanoyl-[acp]. Hexadecanoyl-[acp] + NAD+ <=> trans-Hexadec-2-enoyl-[acp] + NADH + H+ (R04969, EC 1.3.1.9). Catalysed by enoyl-[acyl-carrier protein] reductase / trans-2-enoyl-CoA reductase (NAD+): JMUB5056_0712.

Cobalamin biosynthesis, anaerobic, uroporphyrinogen III => sirohydrochlorin => cobyrinate a,c-diamide (module M00924, complete in this genome)
1) Uroporphyrinogen III <=> Precorrin 2. 2 S-Adenosyl-L-methionine + Uroporphyrinogen III <=> 2 S-Adenosyl-L-homocysteine + Precorrin 2 (R03194, EC 2.1.1.107). Catalysed by uroporphyrinogen III methyltransferase / synthase: JMUB5056_2209.
2) Precorrin 2 <=> Sirohydrochlorin. Precorrin 2 + NAD+ <=> Sirohydrochlorin + NADH + H+ (R03947, EC 1.3.1.76). Catalysed by precorrin-2 dehydrogenase: JMUB5056_1823.
3) Sirohydrochlorin <=> Cobalt-sirohydrochlorin. Sirohydrochlorin + Cobalt ion <=> Cobalt-sirohydrochlorin + 2 H+ (R05807, EC 4.99.1.3). Catalysed by sirohydrochlorin cobaltochelatase: JMUB5056_2193.
4) Cobalt-sirohydrochlorin <=> Cobalt-factor III. Cobalt-sirohydrochlorin + S-Adenosyl-L-methionine <=> Cobalt-factor III + S-Adenosyl-L-homocysteine (R05808, EC 2.1.1.151). Catalysed by precorrin-2/cobalt-factor-2 C20-methyltransferase: JMUB5056_2177.
5) Cobalt-factor III <=> Cobalt-precorrin 4. S-Adenosyl-L-methionine + Cobalt-factor III + Reduced acceptor <=> S-Adenosyl-L-homocysteine + Cobalt-precorrin 4 + Acceptor (R11580, EC 2.1.1.272). Catalysed by precorrin-3B C17-methyltransferase / cobalt-factor III methyltransferase: JMUB5056_1834.
6) Cobalt-precorrin 4 <=> Cobalt-precorrin 5A. Cobalt-precorrin 4 + S-Adenosyl-L-methionine <=> Cobalt-precorrin 5A + S-Adenosyl-L-homocysteine (R05810, EC 2.1.1.271). Catalysed by precorrin-4/cobalt-precorrin-4 C11-methyltransferase: JMUB5056_2174.
7) Cobalt-precorrin 5A <=> Cobalt-precorrin 5B. Cobalt-precorrin 5A + H2O <=> Cobalt-precorrin 5B + Acetaldehyde (R07772, EC 3.7.1.12). Catalysed by cobalt-precorrin 5A hydrolase: JMUB5056_1831.
8) Cobalt-precorrin 5B <=> Cobalt-precorrin 6. Cobalt-precorrin 5B + S-Adenosyl-L-methionine <=> Cobalt-precorrin 6 + S-Adenosyl-L-homocysteine (R07773, EC 2.1.1.195). Catalysed by cobalt-precorrin-5B (C1)-methyltransferase: JMUB5056_2178.
9) Cobalt-precorrin 6 <=> Cobalt-dihydro-precorrin 6. Cobalt-precorrin 6 + NADH + H+ <=> Cobalt-dihydro-precorrin 6 + NAD+ (R05812, EC 1.3.1.106). Catalysed by precorrin-6A/cobalt-precorrin-6A reductase: JMUB5056_1986.
10) Cobalt-dihydro-precorrin 6 <=> Cobalt-precorrin 7. Cobalt-dihydro-precorrin 6 + S-Adenosyl-L-methionine <=> Cobalt-precorrin 7 + S-Adenosyl-L-homocysteine + CO2 (R07774, EC 2.1.1.196). Catalysed by cobalt-precorrin-6B (C15)-methyltransferase: JMUB5056_1806.
11) Cobalt-precorrin 7 <=> Cobalt-precorrin 8. Cobalt-precorrin 7 + S-Adenosyl-L-methionine <=> Cobalt-precorrin 8 + S-Adenosyl-L-homocysteine (R07775, EC 2.1.1.289). Catalysed by cobalt-precorrin-7 (C5)-methyltransferase: JMUB5056_1492.
12) Cobalt-precorrin 8 <=> Cobyrinate (R05814, EC 5.4.99.60). Catalysed by precorrin-8X/cobalt-precorrin-8 methylmutase: JMUB5056_2179.
13) Cobyrinate <=> Cob(II)yrinate a,c diamide. Cobyrinate + 2 L-Glutamine + 2 ATP + 2 H2O <=> Cob(II)yrinate a,c diamide + 2 L-Glutamate + 2 ADP + 2 Orthophosphate (R05815, EC 6.3.5.11). Catalysed by cobyrinic acid a,c-diamide synthase: JMUB5056_2180.

Tetrahydrofolate biosynthesis, GTP => THF (module M00126, complete in this genome)
1) GTP <=> Formamidopyrimidine nucleoside triphosphate. GTP + H2O <=> Formamidopyrimidine nucleoside triphosphate (R00428, EC 3.5.4.16). Catalysed by GTP cyclohydrolase IA: JMUB5056_1134; GTP cyclohydrolase I: JMUB5056_0323.
2) Formamidopyrimidine nucleoside triphosphate <=> 2,5-Diaminopyrimidine nucleoside triphosphate. Formamidopyrimidine nucleoside triphosphate + H2O <=> 2,5-Diaminopyrimidine nucleoside triphosphate + Formate (R05046, EC 3.5.4.16). Catalysed by GTP cyclohydrolase IA: JMUB5056_1134; GTP cyclohydrolase I: JMUB5056_0323.
3) 2,5-Diaminopyrimidine nucleoside triphosphate <=> 2,5-Diamino-6-(5'-triphosphoryl-3',4'-trihydroxy-2'-oxopentyl)-amino-4-oxopyrimidine (R05048, EC 3.5.4.16). Catalysed by GTP cyclohydrolase IA: JMUB5056_1134; GTP cyclohydrolase I: JMUB5056_0323.
4) 2,5-Diamino-6-(5'-triphosphoryl-3',4'-trihydroxy-2'-oxopentyl)-amino-4-oxopyrimidine <=> 7,8-Dihydroneopterin 3'-triphosphate. 7,8-Dihydroneopterin 3'-triphosphate + H2O <=> 2,5-Diamino-6-(5'-triphosphoryl-3',4'-trihydroxy-2'-oxopentyl)-amino-4-oxopyrimidine (R04639, EC 3.5.4.16). Catalysed by GTP cyclohydrolase IA: JMUB5056_1134; GTP cyclohydrolase I: JMUB5056_0323.
5) 7,8-Dihydroneopterin 3'-triphosphate <=> Dihydroneopterin phosphate. 7,8-Dihydroneopterin 3'-triphosphate + H2O <=> Dihydroneopterin phosphate + Diphosphate (R04638, EC 3.6.1.67). Catalysed by dihydroneopterin triphosphate pyrophosphohydrolase: JMUB5056_1122.
6) Dihydroneopterin phosphate <=> 7,8-Dihydroneopterin. Reaction R04621.
7) 7,8-Dihydroneopterin <=> 6-(Hydroxymethyl)-7,8-dihydropterin. 7,8-Dihydroneopterin <=> Glycolaldehyde + 6-(Hydroxymethyl)-7,8-dihydropterin (R03504, EC 4.1.2.25). Catalysed by 7,8-dihydroneopterin aldolase/epimerase/oxygenase: JMUB5056_1136.
8) 6-(Hydroxymethyl)-7,8-dihydropterin <=> 6-Hydroxymethyl-7,8-dihydropterin diphosphate. ATP + 6-(Hydroxymethyl)-7,8-dihydropterin <=> AMP + 6-Hydroxymethyl-7,8-dihydropterin diphosphate (R03503, EC 2.7.6.3). Catalysed by 2-amino-4-hydroxy-6-hydroxymethyldihydropteridine diphosphokinase: JMUB5056_1135.
9) From the product of step 7: 6-(Hydroxymethyl)-7,8-dihydropterin <=> Dihydropteroate. 6-(Hydroxymethyl)-7,8-dihydropterin + 4-Aminobenzoate <=> Dihydropteroate + H2O (R03066, EC 2.5.1.15). Catalysed by dihydropteroate synthase: JMUB5056_1123.
10) From the product of step 8: 6-Hydroxymethyl-7,8-dihydropterin diphosphate <=> Dihydropteroate. 6-Hydroxymethyl-7,8-dihydropterin diphosphate + 4-Aminobenzoate <=> Diphosphate + Dihydropteroate (R03067, EC 2.5.1.15). Catalysed by dihydropteroate synthase: JMUB5056_1123.
11) Dihydropteroate <=> Dihydrofolate. ATP + Dihydropteroate + L-Glutamate <=> ADP + Orthophosphate + Dihydrofolate (R02237, EC 6.3.2.12, 6.3.2.17). Catalysed by dihydrofolate synthase / folylpolyglutamate synthase: JMUB5056_1126, JMUB5056_1905.
12) Dihydrofolate <=> Tetrahydrofolate. Tetrahydrofolate + NAD+ <=> Dihydrofolate + NADH + H+ (R00936, EC 1.5.1.3). Catalysed by dihydrofolate reductase: JMUB5056_0661. Alternatively: Tetrahydrofolate + NADP+ <=> Dihydrofolate + NADPH + H+ (R00939, EC 1.5.1.3). Catalysed by dihydrofolate reductase: JMUB5056_0661.

Valine/isoleucine biosynthesis, pyruvate => valine / 2-oxobutanoate => isoleucine (module M00019, complete in this genome)
1) Pyruvate <=> (S)-2-Acetolactate. (S)-2-Acetolactate + CO2 <=> 2 Pyruvate (R00226, EC 2.2.1.6). Catalysed by acetolactate synthase I/II/III large subunit: JMUB5056_0459; acetolactate synthase I/III small subunit: JMUB5056_0460.
2) (S)-2-Acetolactate <=> 3-Hydroxy-3-methyl-2-oxobutanoic acid (R05071, EC 1.1.1.86). Catalysed by ketol-acid reductoisomerase: JMUB5056_0504.
3) 3-Hydroxy-3-methyl-2-oxobutanoic acid => (R)-2,3-Dihydroxy-3-methylbutanoate. (R)-2,3-Dihydroxy-3-methylbutanoate + NADP+ <=> 3-Hydroxy-3-methyl-2-oxobutanoic acid + NADPH + H+ (R04440, EC 1.1.1.86). Catalysed by ketol-acid reductoisomerase: JMUB5056_0504.
* Alternative to steps 2-3: (S)-2-Acetolactate => (R)-2,3-Dihydroxy-3-methylbutanoate. (R)-2,3-Dihydroxy-3-methylbutanoate + NADP+ <=> (S)-2-Acetolactate + NADPH + H+ (R04439, EC 1.1.1.86). Catalysed by ketol-acid reductoisomerase: JMUB5056_0504.
4) (R)-2,3-Dihydroxy-3-methylbutanoate <=> 3-Methyl-2-oxobutanoic acid. (R)-2,3-Dihydroxy-3-methylbutanoate <=> 3-Methyl-2-oxobutanoic acid + H2O (R04441, EC 4.2.1.9). Catalysed by dihydroxy-acid dehydratase: JMUB5056_0456.
5) 3-Methyl-2-oxobutanoic acid <=> L-Valine. L-Valine + 2-Oxoglutarate <=> 3-Methyl-2-oxobutanoic acid + L-Glutamate (R01214, EC 2.6.1.42). Catalysed by branched-chain amino acid aminotransferase: JMUB5056_0277.
6) New starting compound: 2-Oxobutanoate <=> (S)-2-Aceto-2-hydroxybutanoate. Pyruvate + 2-Oxobutanoate <=> (S)-2-Aceto-2-hydroxybutanoate + CO2 (R08648, EC 2.2.1.6). Catalysed by acetolactate synthase I/II/III large subunit: JMUB5056_0459; acetolactate synthase I/III small subunit: JMUB5056_0460.
7) (S)-2-Aceto-2-hydroxybutanoate <=> (R)-3-Hydroxy-3-methyl-2-oxopentanoate (R05069, EC 1.1.1.86). Catalysed by ketol-acid reductoisomerase: JMUB5056_0504.
8) (R)-3-Hydroxy-3-methyl-2-oxopentanoate => (R)-2,3-Dihydroxy-3-methylpentanoate. (R)-2,3-Dihydroxy-3-methylpentanoate + NADP+ <=> (R)-3-Hydroxy-3-methyl-2-oxopentanoate + NADPH + H+ (R05068, EC 1.1.1.86). Catalysed by ketol-acid reductoisomerase: JMUB5056_0504.
9) (R)-2,3-Dihydroxy-3-methylpentanoate <=> (S)-3-Methyl-2-oxopentanoic acid. (R)-2,3-Dihydroxy-3-methylpentanoate <=> (S)-3-Methyl-2-oxopentanoic acid + H2O (R05070, EC 4.2.1.9). Catalysed by dihydroxy-acid dehydratase: JMUB5056_0456.
10) (S)-3-Methyl-2-oxopentanoic acid <=> L-Isoleucine. L-Isoleucine + 2-Oxoglutarate <=> (S)-3-Methyl-2-oxopentanoic acid + L-Glutamate (R02199, EC 2.6.1.42). Catalysed by branched-chain amino acid aminotransferase: JMUB5056_0277.

Glycolysis (Embden-Meyerhof pathway), glucose => pyruvate (module M00001, complete in this genome)
1) alpha-D-Glucose <=> alpha-D-Glucose 6-phosphate. ATP + alpha-D-Glucose <=> ADP + alpha-D-Glucose 6-phosphate (R01786, EC 2.7.1.2). Catalysed by glucokinase: JMUB5056_0941.
2) alpha-D-Glucose 6-phosphate <=> D-Fructose 6-phosphate (R13199, EC 5.3.1.9). Catalysed by glucose-6-phosphate isomerase: pgi (JMUB5056_2058).
3) D-Fructose 6-phosphate <=> D-Fructose 1,6-bisphosphate. ATP + D-Fructose 6-phosphate <=> ADP + D-Fructose 1,6-bisphosphate (R00756, EC 2.7.1.11). Catalysed by 6-phosphofructokinase 1: JMUB5056_1306.
4) D-Fructose 1,6-bisphosphate <=> Glycerone phosphate + D-Glyceraldehyde 3-phosphate (R01068, EC 4.1.2.13). Catalysed by fructose-bisphosphate aldolase, class I: fda (JMUB5056_1777); fructose-bisphosphate aldolase, class II: JMUB5056_0227.
5) Glycerone phosphate <=> D-Glyceraldehyde 3-phosphate. D-Glyceraldehyde 3-phosphate <=> Glycerone phosphate (R01015, EC 5.3.1.1). Catalysed by triosephosphate isomerase (TIM): JMUB5056_1872.
6) D-Glyceraldehyde 3-phosphate <=> 3-Phospho-D-glyceroyl phosphate. D-Glyceraldehyde 3-phosphate + Orthophosphate + NAD+ <=> 3-Phospho-D-glyceroyl phosphate + NADH + H+ (R01061, EC 1.2.1.12). Catalysed by glyceraldehyde 3-phosphate dehydrogenase (phosphorylating): JMUB5056_0058.
7) 3-Phospho-D-glyceroyl phosphate <=> 3-Phospho-D-glycerate. ATP + 3-Phospho-D-glycerate <=> ADP + 3-Phospho-D-glyceroyl phosphate (R01512, EC 2.7.2.3). Catalysed by phosphoglycerate kinase: JMUB5056_2092.
8) 3-Phospho-D-glycerate <=> 2-Phospho-D-glycerate. 2-Phospho-D-glycerate <=> 3-Phospho-D-glycerate (R01518, EC 5.4.2.11, 5.4.2.12). Catalysed by 2,3-bisphosphoglycerate-dependent phosphoglycerate mutase: JMUB5056_0339; 2,3-bisphosphoglycerate-independent phosphoglycerate mutase: JMUB5056_1503.
9) 2-Phospho-D-glycerate <=> Phosphoenolpyruvate. 2-Phospho-D-glycerate <=> Phosphoenolpyruvate + H2O (R00658, EC 4.2.1.11). Catalysed by enolase 1/2/3: eno (JMUB5056_1950).
10) Phosphoenolpyruvate <=> Pyruvate. ATP + Pyruvate <=> ADP + Phosphoenolpyruvate (R00200, EC 2.7.1.40). Catalysed by pyruvate kinase: JMUB5056_1305.

Cobalamin biosynthesis, cobyrinate a,c-diamide => cobalamin (module M00122, complete in this genome)
1) Cob(II)yrinate a,c diamide <=> Adenosyl cobyrinate a,c diamide. 2 ATP + 2 Cob(II)yrinate a,c diamide + [Reduced NADPH---hemoprotein reductase] <=> 2 Triphosphate + 2 Adenosyl cobyrinate a,c diamide + [Oxidized NADPH---hemoprotein reductase] (R12184, EC 2.5.1.17). Catalysed by cob(I)alamin adenosyltransferase: JMUB5056_1443.
2) Adenosyl cobyrinate a,c diamide <=> Adenosyl cobyrinate hexaamide. Adenosyl cobyrinate a,c diamide + 4 L-Glutamine + 4 ATP + 4 H2O <=> Adenosyl cobyrinate hexaamide + 4 L-Glutamate + 4 Orthophosphate + 4 ADP (R05225, EC 6.3.5.10). Catalysed by adenosylcobyric acid synthase: JMUB5056_2215.
3) Adenosyl cobyrinate hexaamide <=> Adenosyl cobinamide. ATP + Adenosyl cobyrinate hexaamide + (R)-1-Aminopropan-2-ol <=> ADP + Orthophosphate + Adenosyl cobinamide (R07302, EC 6.3.1.10). Catalysed by adenosylcobinamide-phosphate synthase: cobD (JMUB5056_1627).
4) Adenosyl cobinamide <=> Adenosyl cobinamide phosphate. Adenosyl cobinamide + ATP <=> Adenosyl cobinamide phosphate + ADP (R05221, EC 2.7.1.156). Catalysed by adenosylcobinamide kinase / adenosylcobinamide-phosphate guanylyltransferase: JMUB5056_0423. Alternatively: Adenosyl cobinamide + GTP <=> Adenosyl cobinamide phosphate + GDP (R06558, EC 2.7.1.156). Catalysed by adenosylcobinamide kinase / adenosylcobinamide-phosphate guanylyltransferase: JMUB5056_0423.
* Alternative to steps 3-4: Adenosyl cobyrinate hexaamide <=> Adenosyl cobinamide phosphate. Adenosyl cobyrinate hexaamide + D-1-Aminopropan-2-ol O-phosphate + ATP <=> Adenosyl cobinamide phosphate + ADP + Orthophosphate (R06529, EC 6.3.1.10). Catalysed by adenosylcobinamide-phosphate synthase: cobD.
5) Adenosyl cobinamide phosphate <=> Adenosine-GDP-cobinamide. Adenosyl cobinamide phosphate + GTP <=> Adenosine-GDP-cobinamide + Diphosphate (R05222, EC 2.7.7.62). Catalysed by adenosylcobinamide kinase / adenosylcobinamide-phosphate guanylyltransferase: JMUB5056_0423.
6) New starting compound: Dimethylbenzimidazole <=> N1-(5-Phospho-alpha-D-ribosyl)-5,6-dimethylbenzimidazole. Nicotinate D-ribonucleotide + Dimethylbenzimidazole <=> Nicotinate + N1-(5-Phospho-alpha-D-ribosyl)-5,6-dimethylbenzimidazole + H+ (R04148, EC 2.4.2.21). Catalysed by nicotinate-nucleotide--dimethylbenzimidazole phosphoribosyltransferase: JMUB5056_0450.
7) N1-(5-Phospho-alpha-D-ribosyl)-5,6-dimethylbenzimidazole <=> alpha-Ribazole. N1-(5-Phospho-alpha-D-ribosyl)-5,6-dimethylbenzimidazole + H2O <=> alpha-Ribazole + Orthophosphate (R04594, EC 3.1.3.73). Catalysed by alpha-ribazole phosphatase: JMUB5056_1820.
8) Adenosine-GDP-cobinamide + alpha-Ribazole <=> Cobamide coenzyme. Cobamide coenzyme + GMP <=> Adenosine-GDP-cobinamide + alpha-Ribazole (R05223, EC 2.7.8.26). Catalysed by adenosylcobinamide-GDP ribazoletransferase: cobS (JMUB5056_1821).

UDP-MurNAc biosynthesis, Fru-6P => UDP-MurNAc (module M00995, complete in this genome)
1) D-Fructose 6-phosphate <=> D-Glucosamine 6-phosphate. L-Glutamine + D-Fructose 6-phosphate <=> L-Glutamate + D-Glucosamine 6-phosphate (R00768, EC 2.6.1.16). Catalysed by glutamine---fructose-6-phosphate transaminase (isomerizing): JMUB5056_0148.
2) D-Glucosamine 6-phosphate <=> alpha-D-Glucosamine 1-phosphate. alpha-D-Glucosamine 1-phosphate <=> D-Glucosamine 6-phosphate (R02060, EC 5.4.2.10). Catalysed by phosphoglucosamine mutase: JMUB5056_1616.
3) alpha-D-Glucosamine 1-phosphate <=> N-Acetyl-alpha-D-glucosamine 1-phosphate. Acetyl-CoA + alpha-D-Glucosamine 1-phosphate <=> CoA + N-Acetyl-alpha-D-glucosamine 1-phosphate (R05332, EC 2.3.1.157). Catalysed by bifunctional UDP-N-acetylglucosamine pyrophosphorylase / glucosamine-1-phosphate N-acetyltransferase: JMUB5056_0341.
4) N-Acetyl-alpha-D-glucosamine 1-phosphate <=> UDP-N-acetyl-alpha-D-glucosamine. UTP + N-Acetyl-alpha-D-glucosamine 1-phosphate <=> Diphosphate + UDP-N-acetyl-alpha-D-glucosamine (R00416, EC 2.7.7.23). Catalysed by bifunctional UDP-N-acetylglucosamine pyrophosphorylase / glucosamine-1-phosphate N-acetyltransferase: JMUB5056_0341.
5) UDP-N-acetyl-alpha-D-glucosamine <=> UDP-N-acetyl-3-(1-carboxyvinyl)-D-glucosamine. Phosphoenolpyruvate + UDP-N-acetyl-alpha-D-glucosamine <=> UDP-N-acetyl-3-(1-carboxyvinyl)-D-glucosamine + Orthophosphate (R00660, EC 2.5.1.7). Catalysed by UDP-N-acetylglucosamine 1-carboxyvinyltransferase: JMUB5056_1782.
6) UDP-N-acetyl-3-(1-carboxyvinyl)-D-glucosamine <=> UDP-N-acetylmuramate. UDP-N-acetylmuramate + NAD+ <=> UDP-N-acetyl-3-(1-carboxyvinyl)-D-glucosamine + NADH + H+ (R03191, EC 1.3.1.98). Catalysed by UDP-N-acetylmuramate dehydrogenase: JMUB5056_0096. Alternatively: UDP-N-acetylmuramate + NADP+ <=> UDP-N-acetyl-3-(1-carboxyvinyl)-D-glucosamine + NADPH + H+ (R03192, EC 1.3.1.98). Catalysed by UDP-N-acetylmuramate dehydrogenase: JMUB5056_0096.

Tryptophan biosynthesis, chorismate => tryptophan (module M00023, complete in this genome)
1) Chorismate <=> Anthranilate. Chorismate + Ammonia <=> Anthranilate + Pyruvate + H2O (R00985, EC 4.1.3.27). Catalysed by anthranilate synthase component I: JMUB5056_0854; anthranilate synthase/phosphoribosyltransferase: JMUB5056_0853. Alternatively: Chorismate + L-Glutamine <=> Anthranilate + Pyruvate + L-Glutamate (R00986, EC 4.1.3.27). Catalysed by anthranilate synthase component I: JMUB5056_0854; anthranilate synthase/phosphoribosyltransferase: JMUB5056_0853.
2) Anthranilate <=> N-(5-Phospho-D-ribosyl)anthranilate. N-(5-Phospho-D-ribosyl)anthranilate + Diphosphate <=> Anthranilate + 5-Phospho-alpha-D-ribose 1-diphosphate (R01073, EC 2.4.2.18). Catalysed by anthranilate synthase/phosphoribosyltransferase: JMUB5056_0853.
3) N-(5-Phospho-D-ribosyl)anthranilate <=> 1-(2-Carboxyphenylamino)-1-deoxy-D-ribulose 5-phosphate (R03509, EC 5.3.1.24). Catalysed by phosphoribosylanthranilate isomerase: JMUB5056_0850.
4) 1-(2-Carboxyphenylamino)-1-deoxy-D-ribulose 5-phosphate <=> Indoleglycerol phosphate. 1-(2-Carboxyphenylamino)-1-deoxy-D-ribulose 5-phosphate <=> Indoleglycerol phosphate + CO2 + H2O (R03508, EC 4.1.1.48). Catalysed by indole-3-glycerol phosphate synthase: JMUB5056_0851.
5) Indoleglycerol phosphate <=> L-Tryptophan. L-Serine + Indoleglycerol phosphate <=> L-Tryptophan + D-Glyceraldehyde 3-phosphate + H2O (R02722, EC 4.2.1.20). Catalysed by tryptophan synthase alpha chain: trpA (JMUB5056_0848); tryptophan synthase beta chain: trpB (JMUB5056_0849).

Threonine biosynthesis, aspartate => homoserine => threonine (module M00018, complete in this genome)
1) L-Aspartate <=> 4-Phospho-L-aspartate. ATP + L-Aspartate <=> ADP + 4-Phospho-L-aspartate (R00480, EC 2.7.2.4). Catalysed by aspartate kinase: JMUB5056_0921, JMUB5056_1360.
2) 4-Phospho-L-aspartate <=> L-Aspartate 4-semialdehyde. L-Aspartate 4-semialdehyde + Orthophosphate + NADP+ <=> 4-Phospho-L-aspartate + NADPH + H+ (R02291, EC 1.2.1.11). Catalysed by aspartate-semialdehyde dehydrogenase: JMUB5056_0684.
3) L-Aspartate 4-semialdehyde <=> L-Homoserine. L-Homoserine + NAD+ <=> L-Aspartate 4-semialdehyde + NADH + H+ (R01773, EC 1.1.1.3). Catalysed by homoserine dehydrogenase: JMUB5056_1359. Alternatively: L-Homoserine + NADP+ <=> L-Aspartate 4-semialdehyde + NADPH + H+ (R01775, EC 1.1.1.3). Catalysed by homoserine dehydrogenase: JMUB5056_1359.
4) L-Homoserine <=> O-Phospho-L-homoserine. ATP + L-Homoserine <=> ADP + O-Phospho-L-homoserine (R01771, EC 2.7.1.39). Catalysed by homoserine kinase: JMUB5056_0987.
5) O-Phospho-L-homoserine <=> L-Threonine. O-Phospho-L-homoserine + H2O <=> L-Threonine + Orthophosphate (R01466, EC 4.2.3.1). Catalysed by threonine synthase: JMUB5056_0820.

Coenzyme A biosynthesis, pantothenate => CoA (module M00120, complete in this genome)
1) Pantothenate <=> D-4'-Phosphopantothenate. ATP + Pantothenate <=> ADP + D-4'-Phosphopantothenate (R03018, EC 2.7.1.33). Catalysed by type III pantothenate kinase: JMUB5056_1229.
2) D-4'-Phosphopantothenate <=> (R)-4'-Phosphopantothenoyl-L-cysteine. CTP + D-4'-Phosphopantothenate + L-Cysteine <=> CMP + Diphosphate + (R)-4'-Phosphopantothenoyl-L-cysteine (R04231, EC 6.3.2.5). Catalysed by phosphopantothenoylcysteine decarboxylase / phosphopantothenate---cysteine ligase: JMUB5056_0406.
3) (R)-4'-Phosphopantothenoyl-L-cysteine <=> Pantetheine 4'-phosphate. (R)-4'-Phosphopantothenoyl-L-cysteine <=> Pantetheine 4'-phosphate + CO2 (R03269, EC 4.1.1.36). Catalysed by phosphopantothenoylcysteine decarboxylase / phosphopantothenate---cysteine ligase: JMUB5056_0406.
4) Pantetheine 4'-phosphate <=> Dephospho-CoA. ATP + Pantetheine 4'-phosphate <=> Diphosphate + Dephospho-CoA (R03035, EC 2.7.7.3). Catalysed by pantetheine-phosphate adenylyltransferase: JMUB5056_1402.
5) Dephospho-CoA <=> CoA. ATP + Dephospho-CoA <=> ADP + CoA (R00130, EC 2.7.1.24). Catalysed by dephospho-CoA kinase: JMUB5056_1543.

Ascorbate degradation, ascorbate => D-xylulose-5P (module M00550, complete in this genome)
1) Ascorbate <=> L-Ascorbate 6-phosphate. Protein N(pi)-phospho-L-histidine + Ascorbate <=> Protein histidine + L-Ascorbate 6-phosphate (R07671, EC 2.7.1.194). Catalysed by ascorbate PTS system EIIA or EIIAB component: JMUB5056_1979; ascorbate PTS system EIIB component: JMUB5056_1980; ascorbate PTS system EIIC component: JMUB5056_1981.
2) L-Ascorbate 6-phosphate <=> 3-Dehydro-L-gulonate 6-phosphate. L-Ascorbate 6-phosphate + H2O <=> 3-Dehydro-L-gulonate 6-phosphate (R07677, EC 3.1.1.-). Catalysed by L-ascorbate 6-phosphate lactonase: JMUB5056_1982.
3) 3-Dehydro-L-gulonate 6-phosphate <=> L-Xylulose 5-phosphate. 3-Dehydro-L-gulonate 6-phosphate + H+ <=> L-Xylulose 5-phosphate + CO2 (R07125, EC 4.1.1.85). Catalysed by 3-dehydro-L-gulonate-6-phosphate decarboxylase: ulaD (JMUB5056_1978).
4) L-Xylulose 5-phosphate <=> L-Ribulose 5-phosphate. L-Ribulose 5-phosphate <=> L-Xylulose 5-phosphate (R03244, EC 5.1.3.22). Catalysed by L-ribulose-5-phosphate 3-epimerase: JMUB5056_1977.
5) L-Ribulose 5-phosphate <=> D-Xylulose 5-phosphate (R05850, EC 5.1.3.4). Catalysed by L-ribulose-5-phosphate 4-epimerase: JMUB5056_1976.

Polyamine biosynthesis, arginine => agmatine => putrescine => spermidine (module M00133, complete in this genome)
1) L-Arginine <=> Agmatine. L-Arginine <=> Agmatine + CO2 (R00566, EC 4.1.1.19). Catalysed by arginine decarboxylase: JMUB5056_1652.
2) Agmatine <=> Putrescine. Agmatine + H2O <=> Putrescine + Urea (R01157, EC 3.5.3.11). Catalysed by agmatinase: speB (JMUB5056_1649).
3) New starting compound: S-Adenosyl-L-methionine <=> S-Adenosylmethioninamine. S-Adenosyl-L-methionine + H+ <=> S-Adenosylmethioninamine + CO2 (R00178, EC 4.1.1.50). Catalysed by S-adenosylmethionine decarboxylase: speD (JMUB5056_1653).
4) S-Adenosylmethioninamine + Putrescine <=> Spermidine. S-Adenosylmethioninamine + Putrescine <=> 5'-Methylthioadenosine + Spermidine (R01920, EC 2.5.1.16). Catalysed by spermidine synthase: speE1 (JMUB5056_1650).

CMP-KDO biosynthesis, ribulose-5P => CMP-KDO (module M00063, complete in this genome)
1) D-Ribulose 5-phosphate <=> D-Arabinose 5-phosphate. D-Arabinose 5-phosphate <=> D-Ribulose 5-phosphate (R01530, EC 5.3.1.13). Catalysed by arabinose-5-phosphate isomerase: JMUB5056_0444.
2) D-Arabinose 5-phosphate <=> 3-Deoxy-D-manno-octulosonate 8-phosphate. 3-Deoxy-D-manno-octulosonate 8-phosphate + Orthophosphate <=> Phosphoenolpyruvate + D-Arabinose 5-phosphate + H2O (R03254, EC 2.5.1.55). Catalysed by 2-dehydro-3-deoxyphosphooctonate aldolase (KDO 8-P synthase): JMUB5056_0442.
3) 3-Deoxy-D-manno-octulosonate 8-phosphate <=> 3-Deoxy-D-manno-octulosonate. 3-Deoxy-D-manno-octulosonate 8-phosphate + H2O <=> 3-Deoxy-D-manno-octulosonate + Orthophosphate (R03350, EC 3.1.3.45). Catalysed by 3-deoxy-D-manno-octulosonate 8-phosphate phosphatase (KDO 8-P phosphatase): JMUB5056_2131.
4) 3-Deoxy-D-manno-octulosonate <=> CMP-3-deoxy-D-manno-octulosonate. CTP + 3-Deoxy-D-manno-octulosonate <=> Diphosphate + CMP-3-deoxy-D-manno-octulosonate (R03351, EC 2.7.7.38). Catalysed by 3-deoxy-manno-octulosonate cytidylyltransferase (CMP-KDO synthetase): JMUB5056_1571.

C1-unit interconversion, prokaryotes (module M00140, complete in this genome)
1) Tetrahydrofolate <=> 5,10-Methylenetetrahydrofolate. 5,10-Methylenetetrahydrofolate + Glycine + H2O <=> Tetrahydrofolate + L-Serine (R00945, EC 2.1.2.1). Catalysed by glycine hydroxymethyltransferase: glyA (JMUB5056_0914).
2) 5,10-Methylenetetrahydrofolate <=> 5,10-Methenyltetrahydrofolate. 5,10-Methylenetetrahydrofolate + NADP+ <=> 5,10-Methenyltetrahydrofolate + NADPH (R01220, EC 1.5.1.5). Catalysed by methylenetetrahydrofolate dehydrogenase (NADP+) / methenyltetrahydrofolate cyclohydrolase: JMUB5056_1996.
3) 5,10-Methenyltetrahydrofolate <=> 10-Formyltetrahydrofolate. 5,10-Methenyltetrahydrofolate + H2O <=> 10-Formyltetrahydrofolate + H+ (R01655, EC 3.5.4.9). Catalysed by methylenetetrahydrofolate dehydrogenase (NADP+) / methenyltetrahydrofolate cyclohydrolase: JMUB5056_1996.
4) 10-Formyltetrahydrofolate <=> Tetrahydrofolate. Tetrahydrofolate + Formate + ATP <=> ADP + Orthophosphate + 10-Formyltetrahydrofolate (R00943, EC 6.3.4.3). Catalysed by formate--tetrahydrofolate ligase: JMUB5056_1775.

Leucine biosynthesis, 2-oxoisovalerate => 2-oxoisocaproate (module M00432, complete in this genome)
1) 3-Methyl-2-oxobutanoic acid + Acetyl-CoA <=> alpha-Isopropylmalate. alpha-Isopropylmalate + CoA <=> Acetyl-CoA + 3-Methyl-2-oxobutanoic acid + H2O (R01213, EC 2.3.3.13). Catalysed by 2-isopropylmalate synthase: JMUB5056_0466.
2) alpha-Isopropylmalate => (2R,3S)-3-Isopropylmalate. alpha-Isopropylmalate <=> 2-Isopropylmaleate + H2O (R03968, EC 4.2.1.33). Catalysed by 3-isopropylmalate/(R)-2-methylmalate dehydratase large subunit: JMUB5056_0490; 3-isopropylmalate/(R)-2-methylmalate dehydratase small subunit: JMUB5056_0492. Then: (2R,3S)-3-Isopropylmalate <=> 2-Isopropylmaleate + H2O (R04001, EC 4.2.1.33). Catalysed by 3-isopropylmalate/(R)-2-methylmalate dehydratase large subunit: JMUB5056_0490; 3-isopropylmalate/(R)-2-methylmalate dehydratase small subunit: JMUB5056_0492.
3) (2R,3S)-3-Isopropylmalate <=> 4-Methyl-2-oxopentanoate. (2R,3S)-3-Isopropylmalate + NAD+ <=> (2S)-2-Isopropyl-3-oxosuccinate + NADH + H+ (R04426, EC 1.1.1.85). Catalysed by 3-isopropylmalate dehydrogenase: JMUB5056_0498. Then: 4-Methyl-2-oxopentanoate + CO2 <=> (2S)-2-Isopropyl-3-oxosuccinate (R01652). Non-enzymatic.

Pyruvate oxidation, pyruvate => acetyl-CoA (module M00307, complete in this genome)
1) Pyruvate + Thiamin diphosphate => 2-(alpha-Hydroxyethyl)thiamine diphosphate. Pyruvate + Thiamin diphosphate <=> 2-(alpha-Hydroxyethyl)thiamine diphosphate + CO2 (R00014, EC 1.2.4.1, 2.2.1.6). Catalysed by pyruvate dehydrogenase E1 component subunit alpha: JMUB5056_0301; pyruvate dehydrogenase E1 component subunit beta: JMUB5056_0302; acetolactate synthase I/II/III large subunit: JMUB5056_0459; acetolactate synthase I/III small subunit: JMUB5056_0460.
2) 2-(alpha-Hydroxyethyl)thiamine diphosphate + Enzyme N6-(lipoyl)lysine <=> [Dihydrolipoyllysine-residue acetyltransferase] S-acetyldihydrolipoyllysine + Thiamin diphosphate (R03270, EC 1.2.4.1). Catalysed by pyruvate dehydrogenase E1 component subunit alpha: JMUB5056_0301; pyruvate dehydrogenase E1 component subunit beta: JMUB5056_0302.
3) [Dihydrolipoyllysine-residue acetyltransferase] S-acetyldihydrolipoyllysine => Acetyl-CoA + Enzyme N6-(dihydrolipoyl)lysine. Acetyl-CoA + Enzyme N6-(dihydrolipoyl)lysine <=> CoA + [Dihydrolipoyllysine-residue acetyltransferase] S-acetyldihydrolipoyllysine (R02569, EC 2.3.1.12). Catalysed by pyruvate dehydrogenase E2 component (dihydrolipoyllysine-residue acetyltransferase): JMUB5056_0303.
* Alternative to steps 1-3: Pyruvate <=> Acetyl-CoA. Pyruvate + CoA + NAD+ <=> Acetyl-CoA + CO2 + NADH + H+ (R00209, EC 1.2.1.104). Catalysed by pyruvate dehydrogenase E1 component subunit alpha: JMUB5056_0301; pyruvate dehydrogenase E1 component subunit beta: JMUB5056_0302; dihydrolipoyl dehydrogenase: lpdA (JMUB5056_0304); pyruvate dehydrogenase E2 component (dihydrolipoyllysine-residue acetyltransferase): JMUB5056_0303. Alternatively: 2 Reduced ferredoxin + Acetyl-CoA + CO2 + 2 H+ <=> 2 Oxidized ferredoxin + Pyruvate + CoA (R01196, EC 1.2.7.1). Catalysed by pyruvate-ferredoxin/flavodoxin oxidoreductase: JMUB5056_0382. Alternatively: Pyruvate + CoA + Oxidized flavodoxin <=> Acetyl-CoA + CO2 + Reduced flavodoxin (R10866, EC 1.2.8.1). Catalysed by pyruvate-ferredoxin/flavodoxin oxidoreductase: JMUB5056_0382.
